Tryptophan metabolism in Kingella denitrificans isolate GC77
Subsystem of AGORA2 Kingella denitrificans isolate GC77, a genome-scale metabolic model of Kingella denitrificans isolate GC77, version 2.01. It holds 8 reactions and 7 genes.
Reactions are grouped by the subsystem they have in other AGORA2 strains.

1. anthranilate synthase (ANS), EC 4.1.3.27
   chorismate + L-glutamine => anthranilate + L-glutamate + proton + Pyruvate  (cytoplasm)
   Genes: CJZ77_RS02835 and CJZ77_RS01585

2. anthranilate phosphoribosyltransferase (ANPRT), EC 2.4.2.18
   anthranilate + 5-Phospho-alpha-D-ribose 1-diphosphate => Diphosphate + N-(5-Phospho-D-ribosyl)anthranilate  (cytoplasm)
   Genes: CJZ77_RS00295

3. phosphoribosylanthranilate isomerase (PRAI), EC 5.3.1.24
   N-(5-Phospho-D-ribosyl)anthranilate <=> 1-(2-Carboxyphenylamino)-1-deoxy-D-ribulose 5-phosphate  (cytoplasm)
   Genes: CJZ77_RS08030

4. indole-3-glycerol-phosphate synthase (IGPS), EC 4.1.1.48
   1-(2-Carboxyphenylamino)-1-deoxy-D-ribulose 5-phosphate + proton => C-(3-Indolyl)-glycerol 3-phosphate + Carbon dioxide + Water  (cytoplasm)
   Genes: CJZ77_RS00535

5. tryptophan synthase (indoleglycerol phosphate) (TRPS1), EC 4.2.1.20
   C-(3-Indolyl)-glycerol 3-phosphate + L-serine => Glyceraldehyde 3-phosphate + Water + L-tryptophan  (cytoplasm)
   Genes: CJZ77_RS00990 and CJZ77_RS02665

6. (1S,2R)-1-C-(indol-3-yl)glycerol 3-phosphate (TRPS3r), EC 4.2.1.20
   C-(3-Indolyl)-glycerol 3-phosphate <=> Glyceraldehyde 3-phosphate + Indole  (cytoplasm)
   Genes: CJZ77_RS02665 and CJZ77_RS00990

7. tryptophan synthase (indole) (TRPS2), EC 4.2.1.122, 4.2.1.20
   Indole + L-serine => Water + L-tryptophan  (cytoplasm)
   Genes: CJZ77_RS00990 and CJZ77_RS02665

8. anthranilate synthase 2 (ANS2), EC 4.1.3.27
   chorismate + Ammonium => anthranilate + Water + proton + Pyruvate  (cytoplasm)
   Genes: CJZ77_RS02835 and CJZ77_RS01585